D-Glutamine and D-glutamate metabolism in [Ruminococcus] lactaris
Subsystem of 46228.9 (emmamglass/ProbioticsAndWomensHealth), a genome-scale metabolic model of [Ruminococcus] lactaris. It holds 3 reactions and 3 genes.
The model file names no subsystems; reactions are grouped by the subsystem or pathway that their identifiers have in BiGG, VMH, KEGG or MetaCyc, so a group may be only a fragment of its pathway.
The model names genes by KEGG entries, such as rto:RTO_14700. These are probably homologs, not this organism's own genes.

reaction | equation | compartment | EC | gene rule | PMID
UDP-N-acetylmuramate:L-alanine ligase (ADP-forming) | UDP-MurNAc + ATP + L-Alanine -> UDP-N-acetylmuramoyl-L-alanine + ADP + Phosphate + H+ | cytosol | 6.3.2.8 | rto:RTO_14700 | -
UDP-N-acetylmuramoyl-L-alanine:D-glutamate ligase(ADP-forming) | D-Glutamate + UDP-N-acetylmuramoyl-L-alanine + ATP -> UDP-N-acetylmuramoyl-L-alanyl-D-glutamate + ADP + Phosphate + H+ | cytosol | 6.3.2.9 | rto:RTO_16990 | -
Glutamate Racemase | L-Glutamate <-> D-Glutamate | cytosol | 5.1.1.3 | rto:RTO_23090 | -

Genes: rto:RTO_14700, rto:RTO_16990, rto:RTO_23090